Organism: Mus musculus
Category: Metabolic
Propagated by homology from PW039435

## Summary
A triglyceride (TG, triacylglycerol, TAG, or triacylglyceride) is an ester derived from glycerol and three fatty acids. Triglycerides are the main constituents of body fat in humans and other animals, as well as vegetable fat. They are also present in the blood to enable the bidirectional transference of adipose fat and blood glucose from the liver, and are a major component of human skin oils (Wikipedia). De novo biosynthesis of triglycerides is also known as the phosphatidic acid pathway, and it is mainly associated with the liver and adipose tissue. All membrane-localized enzymes are coloured dark green in the image. First, dihydroxyacetone phosphate (or glycerone phosphate) from glycolysis is used by the cytosolic enzyme glycerol-3-phosphate dehydrogenase [NAD(+)] to synthesize sn-glycerol 3-phosphate. Second, the mitochondrial outer membrane enzyme glycerol-3-phosphate acyltransferase esterifies an acyl-group to the sn-1 position of sn-glycerol 3-phosphate to form 1-acyl-sn-glycerol 3-phosphate (lysophosphatidic acid or LPA). The next three steps are localized to the endoplasmic reticulum membrane. The enzyme 1-acyl-sn-glycerol-3-phosphate acyltransferase converts LPA into phosphatidic acid (1,2-diacyl-sn-glycerol 3-phosphate) by esterifying an acyl-group to the sn-2 position of the glycerol backbone. Next, magnesium-dependent phosphatidate phosphatase catalyzes the conversion of phosphatidic acid into diacylglycerol. Last, the enzyme diacylglycerol O-acyltransferase synthesizes triacylglycerol from diacylglycerol and a fatty acyl-CoA.

## Proteins
Diacylglycerol O-acyltransferase 1 (Dgat1, Q9Z2A7); Glycerol-3-phosphate acyltransferase 1, mitochondrial (Gpam, Q61586); Phosphatidate phosphatase LPIN1 (Lpin1, Q91ZP3); 1-acyl-sn-glycerol-3-phosphate acyltransferase beta (Agpat2, Q8K3K7); Glycerol-3-phosphate dehydrogenase [NAD(+)], cytoplasmic (Gpd1, P13707)

## Metabolites
Anteisoheneicosanoyl-CoA; Coenzyme A; DG(a-21:0/i-16:0/0:0); Dihydroxyacetone phosphate; Glycerol 3-phosphate; Hydrogen Ion; Isohexadecanoyl-CoA; Isotetracosanoyl-CoA; LPA(a-21:0/0:0); NAD; NADH; PA(a-21:0/i-16:0); Phosphate; TG(a-21:0/i-16:0/i-24:0); Water

## Reactions
1. NADH + Dihydroxyacetone phosphate + Hydrogen Ion => NAD + Glycerol 3-phosphate; catalysed by Glycerol-3-phosphate dehydrogenase [NAD(+)], cytoplasmic (Gpd1)
2. Anteisoheneicosanoyl-CoA + Glycerol 3-phosphate => Coenzyme A + LPA(a-21:0/0:0); catalysed by Glycerol-3-phosphate acyltransferase 1, mitochondrial (Gpam)
3. Transport: LPA(a-21:0/0:0) [Mitochondrial Outer Membrane] => LPA(a-21:0/0:0) [Endoplasmic Reticulum Membrane]
4. Isohexadecanoyl-CoA + LPA(a-21:0/0:0) => Coenzyme A + PA(a-21:0/i-16:0); catalysed by 1-acyl-sn-glycerol-3-phosphate acyltransferase beta (Agpat2)
5. Water + PA(a-21:0/i-16:0) => DG(a-21:0/i-16:0/0:0) + Phosphate; catalysed by Phosphatidate phosphatase LPIN1 (Lpin1)
6. Isotetracosanoyl-CoA + DG(a-21:0/i-16:0/0:0) => Coenzyme A + TG(a-21:0/i-16:0/i-24:0); catalysed by Diacylglycerol O-acyltransferase 1 (Dgat1)

## Linked pathways
Glycolysis via Dihydroxyacetone phosphate

## References
PMID 8944226

Pathway: De Novo Triacylglycerol Biosynthesis TG(a-21:0/i-16:0/i-24:0) (SMP0103326, PW104366)